Rhodosporidium toruloides-GEM_v1.3.0 (ranaabarghout/kinGEMs): RNA degradation
Organism: Rhodotorula toruloides NP11
3 reactions and 2 genes.
The model file names no subsystems; reactions are grouped by the subsystem or pathway that their identifiers have in BiGG, VMH, KEGG or MetaCyc, so a group may be only a fragment of its pathway.

- 2-phospho-D-glyceric acid => H2O + phosphoenolpyruvate in the cytoplasm. enolase (EC 4.2.1.11), encoded by RHTO_00323. Included by getModelFromHomology
- ATP + D-fructose 6-phosphate => ADP + D-fructose 1,6-bisphosphate + H+ in the cytoplasm. phosphofructokinase (EC 2.7.1.11), encoded by RHTO_00494. Included by getModelFromHomology
- ATP + sedoheptulose 7-phosphate => ADP + H+ + sedoheptulose 1,7-bisphosphate in the cytoplasm. phosphofructokinase (s7p) (EC 2.7.1.11), encoded by RHTO_00494. Included by getModelFromHomology

Genes: RHTO_00323, RHTO_00494